Pathway: Glycine, serine and threonine metabolism - Vibrio sp. STUT-A16
KEGG pathway vis00260
Organism: Vibrio sp. STUT-A16 (Prokaryotes > Bacteria > other Gammaproteobacteria > Vibrio)
Projected from a reference pathway through KEGG orthologs, so not all of it need apply to this organism.
Only part of this genome's gene assignments is listed here.
Class: Metabolism > Amino acid metabolism

Serine is derived from 3-phospho-D-glycerate, an intermediate of glycolysis, and glycine is derived from serine. Threonine is an essential amino acid, which animals cannot synthesize. In bacteria and plants, threonine is derived from aspartate.

Ectoine biosynthesis, aspartate => ectoine (module M00033, complete in this genome)
1) L-Aspartate => 4-Phospho-L-aspartate. ATP + L-Aspartate <=> ADP + 4-Phospho-L-aspartate (R00480, EC 2.7.2.4). Catalysed by bifunctional aspartokinase / homoserine dehydrogenase 1: thrA (VspSTUT16_26140).
2) 4-Phospho-L-aspartate => L-Aspartate 4-semialdehyde. L-Aspartate 4-semialdehyde + Orthophosphate + NADP+ <=> 4-Phospho-L-aspartate + NADPH + H+ (R02291, EC 1.2.1.11). Catalysed by aspartate-semialdehyde dehydrogenase: asd_1 (VspSTUT16_08700), asd_2 (VspSTUT16_09240).
3) L-Aspartate 4-semialdehyde => L-2,4-Diaminobutanoate. L-Glutamate + L-Aspartate 4-semialdehyde <=> 2-Oxoglutarate + L-2,4-Diaminobutanoate (R06977, EC 2.6.1.76). Catalysed by L-2,4-diaminobutyrate transaminase: VspSTUT16_36320.
4) L-2,4-Diaminobutanoate => N(gamma)-Acetyldiaminobutyrate. L-2,4-Diaminobutanoate + Acetyl-CoA <=> N(gamma)-Acetyldiaminobutyrate + CoA (R06978, EC 2.3.1.178). Catalysed by L-2,4-diaminobutyric acid acetyltransferase: ectA (VspSTUT16_17600).
5) N(gamma)-Acetyldiaminobutyrate => Ectoine. N(gamma)-Acetyldiaminobutyrate <=> H2O + Ectoine (R06979, EC 4.2.1.108). Catalysed by L-ectoine synthase: ectC (VspSTUT16_17580).

Betaine biosynthesis, choline => betaine (module M00555, complete in this genome)
1) Choline => Betaine aldehyde. Choline + Acceptor <=> Betaine aldehyde + Reduced acceptor (R01025, EC 1.1.99.1). Catalysed by choline dehydrogenase: betA (VspSTUT16_33880).
2) Betaine aldehyde => Betaine. Betaine aldehyde + NAD+ + H2O <=> Betaine + NADH + 2 H+ (R02565, EC 1.2.1.8). Catalysed by betaine-aldehyde dehydrogenase: betB (VspSTUT16_33890). Alternatively: Betaine aldehyde + NADP+ + H2O <=> Betaine + NADPH + 2 H+ (R02566, EC 1.2.1.8). Catalysed by betaine-aldehyde dehydrogenase: betB.

Threonine biosynthesis, aspartate => homoserine => threonine (module M00018, partly present)
1) L-Aspartate => 4-Phospho-L-aspartate. Reaction R00480 (thrA), as in step 1 of module M00033.
2) 4-Phospho-L-aspartate => L-Aspartate 4-semialdehyde. Reaction R02291 (asd_1, asd_2), as in step 2 of module M00033.
3) L-Aspartate 4-semialdehyde <=> L-Homoserine. L-Homoserine + NAD+ <=> L-Aspartate 4-semialdehyde + NADH + H+ (R01773, EC 1.1.1.3). Catalysed by bifunctional aspartokinase / homoserine dehydrogenase 1: thrA. Alternatively: L-Homoserine + NADP+ <=> L-Aspartate 4-semialdehyde + NADPH + H+ (R01775, EC 1.1.1.3). Catalysed by bifunctional aspartokinase / homoserine dehydrogenase 1: thrA.
4) L-Homoserine => O-Phospho-L-homoserine. ATP + L-Homoserine <=> ADP + O-Phospho-L-homoserine (R01771, EC 2.7.1.39). Catalysed by homoserine kinase: thrB (VspSTUT16_26130).
5) O-Phospho-L-homoserine => L-Threonine. Reaction R01466.

Serine biosynthesis, glycerate-3P => serine (module M00020, partly present)
1) 3-Phospho-D-glycerate <=> 3-Phosphonooxypyruvate. Reaction R01513.
2) 3-Phosphonooxypyruvate <=> O-Phospho-L-serine. O-Phospho-L-serine + 2-Oxoglutarate <=> 3-Phosphonooxypyruvate + L-Glutamate (R04173, EC 2.6.1.52). Catalysed by phosphoserine aminotransferase: serC (VspSTUT16_19010).
3) O-Phospho-L-serine => L-Serine. O-Phospho-L-serine + H2O <=> L-Serine + Orthophosphate (R00582, EC 3.1.3.3). Catalysed by phosphoserine phosphatase: serB (VspSTUT16_06260).

Further reactions
* Glycine <=> L-Serine. 5,10-Methylenetetrahydrofolate + Glycine + H2O <=> Tetrahydrofolate + L-Serine (R00945, EC 2.1.2.1). Catalysed by glycine hydroxymethyltransferase: glyA1 (VspSTUT16_24090), glyA2 (VspSTUT16_32540).
* L-Serine => Pyruvate. L-Serine <=> Pyruvate + Ammonia (R00220, EC 4.3.1.19). Catalysed by threonine dehydratase: ilvA (VspSTUT16_31030), eutB_1 (VspSTUT16_36330).
* Glycine + Lipoylprotein <=> [Protein]-S8-aminomethyldihydrolipoyllysine + CO2 (R03425, EC 1.4.4.2). Catalysed by glycine cleavage system P protein (glycine dehydrogenase): gcvP (VspSTUT16_32560).
* Glycine <=> L-2-Amino-3-oxobutanoic acid. Acetyl-CoA + Glycine <=> CoA + L-2-Amino-3-oxobutanoic acid (R00371, EC 2.3.1.29). Catalysed by glycine C-acetyltransferase: kbl (VspSTUT16_37270).
* L-Threonine => 2-Oxobutanoate. L-Threonine <=> 2-Oxobutanoate + Ammonia (R00996, EC 4.3.1.19). Catalysed by threonine dehydratase: ilvA, eutB_1.
* L-Threonine => L-2-Amino-3-oxobutanoic acid. L-Threonine + NAD+ <=> L-2-Amino-3-oxobutanoic acid + NADH + H+ (R01465, EC 1.1.1.103). Catalysed by threonine 3-dehydrogenase: tdh (VspSTUT16_37260).
* L-Serine <=> D-Serine (R00589, EC 5.1.1.10). Catalysed by amino-acid racemase: ygeA (VspSTUT16_47440).
* D-Serine <=> Pyruvate. D-Serine <=> Pyruvate + Ammonia (R00221, EC 4.3.1.18). Catalysed by D-serine dehydratase: dsdA (VspSTUT16_19000).
* L-Serine => Phosphatidylserine. CDP-diacylglycerol + L-Serine <=> CMP + Phosphatidylserine (R01800, EC 2.7.8.8). Catalysed by CDP-diacylglycerol---serine O-phosphatidyltransferase: VspSTUT16_01260.
* L-Serine => L-Tryptophan. L-Serine + Indoleglycerol phosphate <=> L-Tryptophan + D-Glyceraldehyde 3-phosphate + H2O (R02722, EC 4.2.1.20). Catalysed by tryptophan synthase alpha chain: trpA (VspSTUT16_11220).
* D-Glycerate => 2-Phospho-D-glycerate. D-Glycerate + ATP <=> 2-Phospho-D-glycerate + ADP (R08572, EC 2.7.1.165). Catalysed by glycerate 2-kinase: glxK (VspSTUT16_13340), VspSTUT16_40420.
* 2-Phospho-D-glycerate <=> 3-Phospho-D-glycerate (R01518, EC 5.4.2.12). Catalysed by 2,3-bisphosphoglycerate-independent phosphoglycerate mutase: gpmI (VspSTUT16_02140).

Other genes on the map
* gcvH (VspSTUT16_32550): glycine cleavage system H protein [K02437]

Modules complete in this genome
* Ectoine biosynthesis, aspartate => ectoine (M00033)
* Betaine biosynthesis, choline => betaine (M00555)
* Ectoine degradation, ectoine => aspartate (M00919)
